Pathway: Degradation of aromatic compounds - Mycolicibacillus parakoreensis
KEGG pathway mpak01220
Organism: Mycolicibacillus parakoreensis (Prokaryotes > Bacteria > Actinomycetota > Mycolicibacillus)
Projected from a reference pathway through KEGG orthologs, so not all of it need apply to this organism.
Only part of this genome's gene assignments is listed here.
Class: Pathway map

Microorganisms are known to be capable of degrading diverse chemical substances including man-made chemicals in the environment that are mostly aromatic compounds. This diagram illustrates combination patterns of reaction modules for biodegradation of aromatic compounds, consisting of three main types of ring dihydroxylation modules, followed by meta- or ortho-cleavage modules, together with an optional preprocessing module for converting methyl group to carboxyl group on the aromatic ring.

Trans-cinnamate degradation, trans-cinnamate => acetyl-CoA (module M00545, complete in this genome):
1) trans-Cinnamate => cis-3-(3-Carboxyethenyl)-3,5-cyclohexadiene-1,2-diol. trans-Cinnamate + Oxygen + NADH + H+ <=> cis-3-(3-Carboxyethenyl)-3,5-cyclohexadiene-1,2-diol + NAD+ (R06783, EC 1.14.12.19). Catalysed by 3-phenylpropionate/trans-cinnamate dioxygenase ferredoxin reductase component: MIU77_07205, MIU77_08275, MIU77_17565.
2) cis-3-(3-Carboxyethenyl)-3,5-cyclohexadiene-1,2-diol => trans-2,3-Dihydroxycinnamate. Reaction R06785.
3) From the substrate of step 1: trans-Cinnamate => trans-3-Hydroxycinnamate. Reaction R06781.
4) trans-3-Hydroxycinnamate => trans-2,3-Dihydroxycinnamate. trans-3-Hydroxycinnamate + Oxygen + NADH + H+ <=> trans-2,3-Dihydroxycinnamate + H2O + NAD+ (R06787, EC 1.14.13.127). Catalysed by 3-(3-hydroxy-phenyl)propionate hydroxylase: MIU77_10770.
5) trans-2,3-Dihydroxycinnamate => 2-Hydroxy-6-ketononatrienedioate. trans-2,3-Dihydroxycinnamate + Oxygen <=> 2-Hydroxy-6-ketononatrienedioate (R06788, EC 1.13.11.16). Catalysed by 2,3-dihydroxyphenylpropionate 1,2-dioxygenase: MIU77_10765.
6) 2-Hydroxy-6-ketononatrienedioate => 2-Hydroxy-2,4-pentadienoate. 2-Hydroxy-6-ketononatrienedioate + H2O <=> 2-Hydroxy-2,4-pentadienoate + Fumarate (R06789, EC 3.7.1.14). Catalysed by 2-hydroxy-6-oxonona-2,4-dienedioate hydrolase: MIU77_10775, MIU77_10925.
7) 2-Hydroxy-2,4-pentadienoate => 4-Hydroxy-2-oxopentanoate. 2-Hydroxy-2,4-pentadienoate + H2O <=> 4-Hydroxy-2-oxopentanoate (R02601, EC 4.2.1.80). Catalysed by 2-keto-4-pentenoate hydratase: MIU77_02180.
8) 4-Hydroxy-2-oxopentanoate => Acetaldehyde. Acetaldehyde + Pyruvate <=> 4-Hydroxy-2-oxopentanoate (R00750, EC 4.1.3.39). Catalysed by 4-hydroxy 2-oxovalerate aldolase: dmpG (MIU77_02190).
9) Acetaldehyde => Acetyl-CoA. Acetaldehyde + CoA + NAD+ <=> Acetyl-CoA + NADH + H+ (R00228, EC 1.2.1.10). Catalysed by acetaldehyde dehydrogenase: MIU77_02185.

Further reactions:
- 2-Hydroxycyclohexane-1-carbonyl-CoA => 2-Oxocyclohexane-1-carbonyl-CoA. 2-Hydroxycyclohexane-1-carbonyl-CoA + NAD+ <=> 2-Oxocyclohexane-1-carbonyl-CoA + NADH + H+ (R05582, EC 1.1.1.-). Catalysed by 2-hydroxycyclohexanecarboxyl-CoA dehydrogenase: MIU77_10870, MIU77_11210, MIU77_16860.
- Succinate + 2-Hydroxy-2,4-pentadienoate => 2-Hydroxy-6-oxonona-2,4-diene-1,9-dioate. 2-Hydroxy-2,4-pentadienoate + Succinate <=> 2-Hydroxy-6-oxonona-2,4-diene-1,9-dioate + H2O (R02603, EC 3.7.1.14). Catalysed by 2-hydroxy-6-oxonona-2,4-dienedioate hydrolase: MIU77_10775, MIU77_10925.
- 2-Carboxy-2,5-dihydro-5-oxofuran-2-acetate => 2-Oxo-2,3-dihydrofuran-5-acetate. 2-Carboxy-2,5-dihydro-5-oxofuran-2-acetate <=> 2-Oxo-2,3-dihydrofuran-5-acetate + CO2 (R03470, EC 4.1.1.44). Catalysed by 4-carboxymuconolactone decarboxylase: MIU77_00345, MIU77_02380, MIU77_02660, MIU77_03445, MIU77_11005.
- 3-(3-Hydroxyphenyl)propanoic acid => 3-(2,3-Dihydroxyphenyl)propanoate. 3-(3-Hydroxyphenyl)propanoic acid + Oxygen + NADH + H+ <=> 3-(2,3-Dihydroxyphenyl)propanoate + H2O + NAD+ (R06786, EC 1.14.13.127). Catalysed by 3-(3-hydroxy-phenyl)propionate hydroxylase: MIU77_10770.
- 3-(2,3-Dihydroxyphenyl)propanoate => 2-Hydroxy-6-oxonona-2,4-diene-1,9-dioate. 3-(2,3-Dihydroxyphenyl)propanoate + Oxygen <=> 2-Hydroxy-6-oxonona-2,4-diene-1,9-dioate (R04376, EC 1.13.11.16). Catalysed by 2,3-dihydroxyphenylpropionate 1,2-dioxygenase: MIU77_10765.
- Phenylpropanoate => cis-3-(Carboxy-ethyl)-3,5-cyclo-hexadiene-1,2-diol. Phenylpropanoate + Oxygen + NADH + H+ <=> cis-3-(Carboxy-ethyl)-3,5-cyclo-hexadiene-1,2-diol + NAD+ (R06782, EC 1.14.12.19). Catalysed by 3-phenylpropionate/trans-cinnamate dioxygenase ferredoxin reductase component: MIU77_07205, MIU77_08275, MIU77_17565.
- 1-Hydroxymethylnaphthalene => 1-Naphthaldehyde. 1-Hydroxymethylnaphthalene + NAD+ <=> 1-Naphthaldehyde + NADH + H+ (R06917, EC 1.1.1.1). Catalysed by S-(hydroxymethyl)glutathione dehydrogenase / alcohol dehydrogenase: MIU77_02610, MIU77_17925; alcohol dehydrogenase, propanol-preferring: MIU77_08325.
- (2-Naphthyl)methanol => 2-Naphthaldehyde. (2-Naphthyl)methanol + NAD+ <=> 2-Naphthaldehyde + NADH + H+ (R06927, EC 1.1.1.1). Catalysed by S-(hydroxymethyl)glutathione dehydrogenase / alcohol dehydrogenase: MIU77_02610, MIU77_17925; alcohol dehydrogenase, propanol-preferring: MIU77_08325.

Modules complete in this genome:
- Trans-cinnamate degradation, trans-cinnamate => acetyl-CoA (M00545)
